type I lipoteichoic acid biosynthesis (S. aureus) in Roseburia hominis
Subsystem of Generated by homology with MetaCyc database (JunGeng/Microbiota-D3), a genome-scale metabolic model of Roseburia hominis. It holds 4 reactions and 4 genes.

- ATP + 1,2-Diacyl-sn-glycerol -> ADP + 1-acyl-2-hexadecenoyl-sn-glycero-3-phosphate + H+ in the system. diacylglycerol kinase (EC 2.7.1.107), encoded by WP_014078668.1.
- CTP + 1-acyl-2-hexadecenoyl-sn-glycero-3-phosphate + H+ -> CDP-DAG + diphosphate in the system. phosphatidate cytidylyltransferase;CTP:phosphatidate cytidyltransferase;CDP-diacylglycerol synthase (EC 2.7.7.41), encoded by WP_014079590.1.
- CDP-DAG + sn-glycerol 3-phosphate -> CMP + 1-(3-sn-phosphatidyl)-sn-glycerol 3-phosphate + H+ in the system. CDP-diacylglycerol glycerol-3-phosphate 3-phosphatidyltransferase;phosphatidylglycerophosphate synthase;CDP-diacylglycerol--glycerol-3-phosphate 3-phosphatidyltransferase;phosphatidylglycerolphosphate synthase (EC 2.7.8.5), encoded by WP_014079624.1.
- di-trans,octa-cis-undecaprenyl phosphate + UDP-N-acetyl-alpha-D-glucosamine -> N-acetyl-alpha-D-glucosaminyl-phospho-ditrans,octacis-undecaprenol + UDP in the system. undecaprenyl phosphate-N-acetyl-alpha-D-glucosamine transferase, encoded by WP_044025012.1.